Pathway: Methane metabolism - Campylobacter coli CVM N29710
KEGG pathway ccc00680
Organism: Campylobacter coli CVM N29710 (Prokaryotes > Bacteria > Campylobacterota > Campylobacter)
Projected from a reference pathway through KEGG orthologs, so not all of it need apply to this organism.
Class: Metabolism > Energy metabolism

[Serine biosynthesis, glycerate-3P => serine (module M00020, complete in this genome)]
(1) 3-Phospho-D-glycerate => 3-Phosphonooxypyruvate. 3-Phospho-D-glycerate + NAD+ <=> 3-Phosphonooxypyruvate + NADH + H+ (R01513, EC 1.1.1.95). Catalysed by D-3-phosphoglycerate dehydrogenase / 2-oxoglutarate reductase: G157_04330.
(2) 3-Phosphonooxypyruvate => O-Phospho-L-serine. O-Phospho-L-serine + 2-Oxoglutarate <=> 3-Phosphonooxypyruvate + L-Glutamate (R04173, EC 2.6.1.52). Catalysed by phosphoserine aminotransferase: G157_07000.
(3) O-Phospho-L-serine => L-Serine. O-Phospho-L-serine + H2O <=> L-Serine + Orthophosphate (R00582, EC 3.1.3.3). Catalysed by phosphoserine phosphatase: G157_07290.

[Formaldehyde assimilation, xylulose monophosphate pathway (module M00344, partly present)]
(1) Formaldehyde => Glycerone. Reaction R01440. No gene is listed for this step.
(2) Glycerone => Glycerone phosphate. Reaction R01011. No gene is listed for this step.
(3) Glycerone phosphate <=> D-Fructose 1,6-bisphosphate. D-Fructose 1,6-bisphosphate <=> Glycerone phosphate + D-Glyceraldehyde 3-phosphate (R01068, EC 4.1.2.13). Catalysed by fructose-bisphosphate aldolase, class II: G157_02530.
(4) D-Fructose 1,6-bisphosphate => D-Fructose 6-phosphate. D-Fructose 1,6-bisphosphate + H2O <=> D-Fructose 6-phosphate + Orthophosphate (R00762, EC 3.1.3.11). Catalysed by fructose-1,6-bisphosphatase I: G157_04715.

[Further reactions]
  Glycine => L-Serine. 5,10-Methylenetetrahydrofolate + Glycine + H2O <=> Tetrahydrofolate + L-Serine (R00945, EC 2.1.2.1). Catalysed by glycine hydroxymethyltransferase: G157_06630.
  2-Phospho-D-glycerate <=> Phosphoenolpyruvate. 2-Phospho-D-glycerate <=> Phosphoenolpyruvate + H2O (R00658, EC 4.2.1.11). Catalysed by enolase 1/2/3: eno (G157_08235).
  Oxaloacetate => (S)-Malate. (S)-Malate + NAD+ <=> Oxaloacetate + NADH + H+ (R00342, EC 1.1.1.37). Catalysed by malate dehydrogenase: G157_06005.
  Acetate <=> Acetyl phosphate. ATP + Acetate <=> ADP + Acetyl phosphate (R00315, EC 2.7.2.1). Catalysed by acetate kinase: G157_05390.
  Acetyl phosphate <=> Acetyl-CoA. Acetyl-CoA + Orthophosphate <=> CoA + Acetyl phosphate (R00230, EC 2.3.1.8). Catalysed by phosphate acetyltransferase: G157_05395.
  Acetate <=> Acetyl-CoA. ATP + Acetate + CoA <=> AMP + Diphosphate + Acetyl-CoA (R00235, EC 6.2.1.1). Catalysed by acetyl-CoA synthetase: G157_01210.
  (2R)-3-Sulfolactate => 3-Sulfopyruvate. (2R)-3-Sulfolactate + NAD+ <=> 3-Sulfopyruvate + NADH + H+ (R07136, EC 1.1.1.37). Catalysed by malate dehydrogenase: G157_06005.
  L-Serine => 5,10-Methylenetetrahydromethanopterin. L-Serine + 5,6,7,8-Tetrahydromethanopterin <=> 5,10-Methylenetetrahydromethanopterin + Glycine + H2O (R09099, EC 2.1.2.1). Catalysed by glycine hydroxymethyltransferase: G157_06630.
  2-Phospho-D-glycerate <=> 3-Phospho-D-glycerate (R01518, EC 5.4.2.12). Catalysed by 2,3-bisphosphoglycerate-independent phosphoglycerate mutase: G157_06475.
  Formate => CO2. Formate + NAD+ <=> H+ + CO2 + NADH (R00519, EC 1.17.1.9). Catalysed by formate dehydrogenase major subunit: G157_01325, G157_01330; formate dehydrogenase iron-sulfur subunit: G157_01335.

[Other genes on the map]
  G157_01340: Putative formate dehydrogenase, cytochrome

[Modules complete in this genome]
  Serine biosynthesis, glycerate-3P => serine (M00020)
